Reactions with no subsystem in Saccharomyces cerevisiae S288C (part 46 of 132)
Subsystem of modelSCE_PH20 (edkerk/pcSecYeastSpecies), a genome-scale metabolic model of Saccharomyces cerevisiae S288C. It holds 21264 reactions and 874 genes.

reaction | equation | compartment | EC | gene rule | PMID
YOR067C_misfold_ERAD_sec_Kar2p_complex: YOR067C ERAD misfold sec Kar2p complex | 14 H2O + 14 ATP + YOR067C -> 14 H+ + 14 phosphate + 14 ADP + YOR067C_misf | endoplasmic reticulum | - | - | -
YOR067C_ERAD2B | YOR067C_misf -> YOR067C_misf_G1 | endoplasmic reticulum | - | - | -
YOR067C_ERAD3B: YOR067C_ER no real function3 | YOR067C_misf_G1 -> YOR067C_misf_G2 | endoplasmic reticulum | - | - | -
YOR067C_ERAD4B: YOR067C_ER no real function4 | YOR067C_misf_G2 -> YOR067C_misf_G3 | endoplasmic reticulum | - | - | -
YOR067C_ERAD5B: YOR067C_GPImisfoldII | YOR067C_misf_G3 -> YOR067C_misf_G4 | endoplasmic reticulum | - | - | -
YOR067C_ERADM_sec_Cue1p_Ubc6p_Ubc7p_Hrd1p_Hrd3p_Der1p_complex: YOR067C sec Cue1p Ubc6p Ubc7p Hrd1p Hrd3p Der1p complex | YOR067C_misf_G4 -> YOR067C_misf_G5 | endoplasmic reticulum | - | - | -
YOR067C_ERADM2_sec_Cue1p_Ubc6p_Ubc7p_Doa10p_complex | YOR067C_misf_G4 -> YOR067C_misf_G5 | endoplasmic reticulum | - | - | -
YOR067C_cycle_accumulation | YOR067C_misf -> YOR067C_misf2 | endoplasmic reticulum | - | - | -
YOR067C_cycle_accumulation_sec_acc_Kar2p_complex: YOR067C cycle accumulation sec acc kar2p complex | 140 H2O + 140 ATP + YOR067C_misf2 -> 140 H+ + 140 phosphate + 140 ADP + YOR067C_misfolding_acc | endoplasmic reticulum | - | - | -
YOR067C_ERAD7C_sec_Dsk2p_Rad23p_Uba1p_complex: YOR067C ERAD sec Dsk2p Rad23p Uba1p complex | YOR067C_misf_G6 -> YOR067C_misfolding | cytoplasm | - | - | -
YOR067C_degradation_misfolding_c | YOR067C_misfolding -> YOR067C_subunit | cytoplasm | - | - | -
r_YOR067C_subunit_degradation | 750 H2O + 750 ATP + YOR067C_subunit -> 750 H+ + 750 phosphate + 16 L-glutamate + 9 L-methionine + 32 L-alanine + 17 L-glutamine + 750 ADP + 19 L-aspartate + 21 L-glycine + 21 L-arginine + 19 L-asparagine + 37 L-serine + 8 L-cysteine + 10 L-histidine + 48 L-isoleucine + 26 L-proline + 31 L-threonine + 15 L-tryptophan + 29 L-tyrosine + 81 L-leucine + 38 L-lysine + 60 L-phenylalanine + 41 L-valine | cytoplasm | - | - | -
YOR067C_COPII_TransM_ERGL1B_sec_Sec12p_Sar1p_Sec23p_Sec24p_Bet1p_Bos1p_complex: YOR067C_COPII_TransM_ERGL1B_sec_Sec12p_Sar1p_Sec23p_Sec24p_Bet1p_Bos1p_complex Pre budding complex forming for soluble proteins | H2O + GTP + YOR067C -> H+ + phosphate + GDP + YOR067C_COP_coated | endoplasmic reticulum | - | - | -
YOR067C_Mature: YOR067C Mature | YOR067C -> YOR067C_mature | Golgi | - | - | -
YOR071C_misfold_ERAD_sec_Kar2p_complex: YOR071C ERAD misfold sec Kar2p complex | 15 H2O + 15 ATP + YOR071C -> 15 H+ + 15 phosphate + 15 ADP + YOR071C_misf | endoplasmic reticulum | - | - | -
YOR071C_ERAD2B | YOR071C_misf -> YOR071C_misf_G1 | endoplasmic reticulum | - | - | -
YOR071C_ERAD3B: YOR071C_ER no real function3 | YOR071C_misf_G1 -> YOR071C_misf_G2 | endoplasmic reticulum | - | - | -
YOR071C_ERAD4B: YOR071C_ER no real function4 | YOR071C_misf_G2 -> YOR071C_misf_G3 | endoplasmic reticulum | - | - | -
YOR071C_ERAD5B: YOR071C_GPImisfoldII | YOR071C_misf_G3 -> YOR071C_misf_G4 | endoplasmic reticulum | - | - | -
YOR071C_ERADL_sec_Cue1p_Ubc6p_Ubc7p_Yos9p_Hrd1p_Hrd3p_Der1p_Usa1p_complex: YOR071C_Survaliancecplx formation of misfoled protein_Yos9p_Hrd3p_Hrd1p_Usa1p_Der1p | YOR071C_misf_G4 -> YOR071C_misf_G5 | endoplasmic reticulum | - | - | -
YOR071C_cycle_accumulation | YOR071C_misf -> YOR071C_misf2 | endoplasmic reticulum | - | - | -
YOR071C_cycle_accumulation_sec_acc_Kar2p_complex: YOR071C cycle accumulation sec acc kar2p complex | 150 H2O + 150 ATP + YOR071C_misf2 -> 150 H+ + 150 phosphate + 150 ADP + YOR071C_misfolding_acc | endoplasmic reticulum | - | - | -
YOR071C_ERAD7C_sec_Dsk2p_Rad23p_Uba1p_complex: YOR071C ERAD sec Dsk2p Rad23p Uba1p complex | YOR071C_misf_G6 -> YOR071C_misfolding | cytoplasm | - | - | -
YOR071C_degradation_misfolding_c | YOR071C_misfolding -> YOR071C_subunit | cytoplasm | - | - | -
r_YOR071C_subunit_degradation | 777 H2O + 777 ATP + YOR071C_subunit -> 777 H+ + 777 phosphate + 19 L-glutamate + 22 L-methionine + 41 L-alanine + 11 L-glutamine + 777 ADP + 19 L-aspartate + 45 L-glycine + 15 L-arginine + 29 L-asparagine + 61 L-serine + 15 L-cysteine + 11 L-histidine + 46 L-isoleucine + 21 L-proline + 40 L-threonine + 20 L-tryptophan + 32 L-tyrosine + 45 L-leucine + 25 L-lysine + 46 L-phenylalanine + 36 L-valine | cytoplasm | - | - | -
YOR071C_COPII_TransM_ERGL1B_sec_Sec12p_Sar1p_Sec23p_Sec24p_Bet1p_Bos1p_complex: YOR071C_COPII_TransM_ERGL1B_sec_Sec12p_Sar1p_Sec23p_Sec24p_Bet1p_Bos1p_complex Pre budding complex forming for soluble proteins | H2O + GTP + YOR071C -> H+ + phosphate + GDP + YOR071C_COP_coated | endoplasmic reticulum | - | - | -
YOR071C_Mature: YOR071C Mature | YOR071C -> YOR071C_mature | Golgi | - | - | -
YOR074C_folding_n: YOR074C folding into n | YOR074C_peptide -> YOR074C_folding | nucleus | - | - | -
YOR074C_misfold_n: YOR074C Misfolding | YOR074C_folding -> YOR074C_misfolding | nucleus | - | - | -
YOR074C_degradation_misfolding_n: YOR074C Misfolding | YOR074C_misfolding -> YOR074C_subunit | nucleus | - | - | -
YOR081C_degradation_misfolding_c | YOR081C_misfolding -> YOR081C_subunit | cytoplasm | - | - | -
r_YOR081C_subunit_degradation | 973 H2O + 973 ATP + YOR081C_subunit -> 973 H+ + 973 phosphate + 30 L-glutamate + 23 L-methionine + 34 L-alanine + 34 L-glutamine + 973 ADP + 33 L-aspartate + 30 L-glycine + 29 L-arginine + 57 L-asparagine + 86 L-serine + 7 L-cysteine + 21 L-histidine + 51 L-isoleucine + 39 L-proline + 48 L-threonine + 8 L-tryptophan + 19 L-tyrosine + 85 L-leucine + 48 L-lysine + 42 L-phenylalanine + 26 L-valine | cytoplasm | - | - | -
YOR081C_GLNG_Golgi_N_linked_glycosylation_I_sec_Och1p_complex: YOR081C M8 GLNG Golgi N linked glycosylation I sec Och1p complex | 10 GDP-alpha-D-mannose + YOR081C_M8 -> 10 GDP + YOR081C_M8_GNG_G1 | Golgi | - | - | -
YOR081C_GLNG_Golgi_N_linked_glycosylation_II_sec_MPOLI_complex: YOR081C M8 GLNG Golgi N linked glycosylation II sec MPOLI complex | 90 GDP-alpha-D-mannose + YOR081C_M8_GNG_G1 -> 90 GDP + YOR081C_M8_GNG_G2 | Golgi | - | - | -
YOR081C_GLNG_Golgi_N_linked_glycosylation_III_sec_MPoLII_complex: YOR081C M8 GLNG Golgi N linked glycosylation III sec MPoLII complex | 300 GDP-alpha-D-mannose + YOR081C_M8_GNG_G2 -> 300 GDP + YOR081C_M8_GNG_G3 | Golgi | - | - | -
YOR081C_GLNG_Golgi_N_linked_glycosylation_II_sec_Mnn1p_Mnn2p_Mnn5p_complex: YOR081C M8 GLNG Golgi N linked glycosylation II sec Mnn1p Mnn2p Mnn5p complex | 10 GDP-alpha-D-mannose + YOR081C_M8_GNG_G3 -> 10 GDP + YOR081C_M8_GNG_G4 | Golgi | - | - | -
YOR081C_Mature: YOR081C_M8_GNG_G4 Mature | YOR081C_M8_GNG_G4 -> YOR081C_M8_GNG_G4_mature | Golgi | - | - | -
YOR095C_folding_n: YOR095C folding into n | YOR095C_peptide -> YOR095C_folding | nucleus | - | - | -
YOR095C_misfold_n: YOR095C Misfolding | YOR095C_folding -> YOR095C_misfolding | nucleus | - | - | -
YOR095C_degradation_misfolding_n: YOR095C Misfolding | YOR095C_misfolding -> YOR095C_subunit | nucleus | - | - | -
YOR099W_degradation_misfolding_c | YOR099W_misfolding -> YOR099W_subunit | cytoplasm | - | - | -
r_YOR099W_subunit_degradation | 483 H2O + 483 ATP + YOR099W_subunit -> 483 H+ + 483 phosphate + 25 L-glutamate + 7 L-methionine + 22 L-alanine + 4 L-glutamine + 483 ADP + 28 L-aspartate + 19 L-glycine + 17 L-arginine + 14 L-asparagine + 30 L-serine + 7 L-cysteine + 15 L-histidine + 20 L-isoleucine + 17 L-proline + 17 L-threonine + 11 L-tryptophan + 26 L-tyrosine + 21 L-leucine + 26 L-lysine + 28 L-phenylalanine + 19 L-valine | cytoplasm | - | - | -
YOR099W_GLNG_Golgi_N_linked_glycosylation_I_sec_Och1p_complex: YOR099W M8 GLNG Golgi N linked glycosylation I sec Och1p complex | GDP-alpha-D-mannose + YOR099W_M8 -> GDP + YOR099W_M8_GNG_G1 | Golgi | - | - | -
YOR099W_GLNG_Golgi_N_linked_glycosylation_II_sec_MPOLI_complex: YOR099W M8 GLNG Golgi N linked glycosylation II sec MPOLI complex | 9 GDP-alpha-D-mannose + YOR099W_M8_GNG_G1 -> 9 GDP + YOR099W_M8_GNG_G2 | Golgi | - | - | -
YOR099W_GLNG_Golgi_N_linked_glycosylation_III_sec_MPoLII_complex: YOR099W M8 GLNG Golgi N linked glycosylation III sec MPoLII complex | 30 GDP-alpha-D-mannose + YOR099W_M8_GNG_G2 -> 30 GDP + YOR099W_M8_GNG_G3 | Golgi | - | - | -
YOR099W_GLNG_Golgi_N_linked_glycosylation_II_sec_Mnn1p_Mnn2p_Mnn5p_complex: YOR099W M8 GLNG Golgi N linked glycosylation II sec Mnn1p Mnn2p Mnn5p complex | GDP-alpha-D-mannose + YOR099W_M8_GNG_G3 -> GDP + YOR099W_M8_GNG_G4 | Golgi | - | - | -
YOR099W_Mature: YOR099W_M8_GNG_G4 Mature | YOR099W_M8_GNG_G4 -> YOR099W_M8_GNG_G4_mature | Golgi | - | - | -
YOR100C_folding_m: YOR100C folding into m | YOR100C_peptide -> YOR100C_folding | mitochondrion | - | - | -
YOR100C_misfold_m: YOR100C Misfolding | YOR100C_folding -> YOR100C_misfolding | mitochondrion | - | - | -
YOR100C_degradation_misfolding_m: YOR100C Misfolding | YOR100C_misfolding -> YOR100C_subunit | mitochondrion | - | - | -
YOR108W_folding_m: YOR108W folding into m | YOR108W_peptide -> YOR108W_folding | mitochondrion | - | - | -
YOR108W_misfold_m: YOR108W Misfolding | YOR108W_folding -> YOR108W_misfolding | mitochondrion | - | - | -
YOR108W_degradation_misfolding_m: YOR108W Misfolding | YOR108W_misfolding -> YOR108W_subunit | mitochondrion | - | - | -
YOR125C_folding_m: YOR125C folding into m | YOR125C_peptide -> YOR125C_folding | mitochondrion | - | - | -
YOR125C_misfold_m: YOR125C Misfolding | YOR125C_folding -> YOR125C_misfolding | mitochondrion | - | - | -
YOR125C_degradation_misfolding_m: YOR125C Misfolding | YOR125C_misfolding -> YOR125C_subunit | mitochondrion | - | - | -
YOR130C_folding_m: YOR130C folding into m | YOR130C_peptide -> YOR130C_folding | mitochondrion | - | - | -
YOR130C_misfold_m: YOR130C Misfolding | YOR130C_folding -> YOR130C_misfolding | mitochondrion | - | - | -
YOR130C_degradation_misfolding_m: YOR130C Misfolding | YOR130C_misfolding -> YOR130C_subunit | mitochondrion | - | - | -
YOR136W_folding_m: YOR136W folding into m | YOR136W_peptide -> YOR136W_folding | mitochondrion | - | - | -
YOR136W_misfold_m: YOR136W Misfolding | YOR136W_folding -> YOR136W_misfolding | mitochondrion | - | - | -
YOR136W_degradation_misfolding_m: YOR136W Misfolding | YOR136W_misfolding -> YOR136W_subunit | mitochondrion | - | - | -
YOR142W_folding_m: YOR142W folding into m | YOR142W_peptide -> YOR142W_folding | mitochondrion | - | - | -
YOR142W_misfold_m: YOR142W Misfolding | YOR142W_folding -> YOR142W_misfolding | mitochondrion | - | - | -
YOR142W_degradation_misfolding_m: YOR142W Misfolding | YOR142W_misfolding -> YOR142W_subunit | mitochondrion | - | - | -
YOR149C_GPIRI_sec_GPIR_complex: YOR149C_GPI_the luminal part of the protein is attached to a GPI anchor via a phosphoethanolaminethe luminal part of the protein is attached to a GPI anchor via a phosphoethanolamine_GPIR_complex | 6-O-2-O-((2-aminoethyl)phosphoryl)-alpha-D-mannosyl-(1-2)-{alpha-D-mannosyl-2-O-((2-aminoethyl)phosphoryl)-(1-2)-alpha-D-mannosyl-(1-6)-2-O-((2-aminoethyl)phosphoryl)-alpha-D-mannosyl-(1-4)-alpha-D-glucosaminyl}-O-acyl-1-phosphatidyl-1D-myo-inositol + YOR149C -> H2O + YOR149C_GPI_G1 | endoplasmic reticulum | - | - | -
YOR149C_GPIRIII_sec_Per1p_complex: YOR149C_GPI_removal of the unsaturated acyl chain at the sn-2 position of diacylglycerol to form lyso-GPI_Per1p | H2O + YOR149C_GPI_G2 -> oleate + YOR149C_GPI_G3 | endoplasmic reticulum | - | - | -
YOR149C_GPIRIV_sec_Gup1p_complex: YOR149C_GPI_C26 saturated acyl chain is transferred to the sn-2 position_Gup1p | hexacosanoyl-CoA + YOR149C_GPI_G3 -> H+ + CoA + YOR149C_GPI_G4 | endoplasmic reticulum | - | - | -
YOR149C_degradation_misfolding_c | YOR149C_misfolding -> YOR149C_subunit | cytoplasm | - | - | -
r_YOR149C_subunit_degradation | 643 H2O + 643 ATP + YOR149C_subunit -> 643 H+ + 643 phosphate + 16 L-glutamate + 13 L-methionine + 12 L-alanine + 16 L-glutamine + 643 ADP + 16 L-aspartate + 22 L-glycine + 15 L-arginine + 30 L-asparagine + 36 L-serine + 5 L-cysteine + 16 L-histidine + 41 L-isoleucine + 24 L-proline + 34 L-threonine + 9 L-tryptophan + 20 L-tyrosine + 77 L-leucine + 26 L-lysine + 39 L-phenylalanine + 29 L-valine | cytoplasm | - | - | -
YOR149C_GLNG_Golgi_N_linked_glycosylation_I_sec_Och1p_complex: YOR149C GPI G6 M8 GLNG Golgi N linked glycosylation I sec Och1p complex | 2 GDP-alpha-D-mannose + YOR149C_GPI_G6_M8 -> 2 GDP + YOR149C_GPI_G6_M8_GNG_G1 | Golgi | - | - | -
YOR149C_GLNG_Golgi_N_linked_glycosylation_II_sec_MPOLI_complex: YOR149C GPI G6 M8 GLNG Golgi N linked glycosylation II sec MPOLI complex | 18 GDP-alpha-D-mannose + YOR149C_GPI_G6_M8_GNG_G1 -> 18 GDP + YOR149C_GPI_G6_M8_GNG_G2 | Golgi | - | - | -
YOR149C_GLNG_Golgi_N_linked_glycosylation_III_sec_MPoLII_complex: YOR149C GPI G6 M8 GLNG Golgi N linked glycosylation III sec MPoLII complex | 60 GDP-alpha-D-mannose + YOR149C_GPI_G6_M8_GNG_G2 -> 60 GDP + YOR149C_GPI_G6_M8_GNG_G3 | Golgi | - | - | -
YOR149C_GLNG_Golgi_N_linked_glycosylation_II_sec_Mnn1p_Mnn2p_Mnn5p_complex: YOR149C GPI G6 M8 GLNG Golgi N linked glycosylation II sec Mnn1p Mnn2p Mnn5p complex | 2 GDP-alpha-D-mannose + YOR149C_GPI_G6_M8_GNG_G3 -> 2 GDP + YOR149C_GPI_G6_M8_GNG_G4 | Golgi | - | - | -
YOR149C_Mature: YOR149C_GPI_G6_M8_GNG_G4 Mature | YOR149C_GPI_G6_M8_GNG_G4 -> YOR149C_GPI_G6_M8_GNG_G4_mature | Golgi | - | - | -
YOR161C_degradation_misfolding_c | YOR161C_misfolding -> YOR161C_subunit | cytoplasm | - | - | -
r_YOR161C_subunit_degradation | 700 H2O + 700 ATP + YOR161C_subunit -> 700 H+ + 700 phosphate + 12 L-glutamate + 18 L-methionine + 47 L-alanine + 15 L-glutamine + 700 ADP + 19 L-aspartate + 39 L-glycine + 21 L-arginine + 27 L-asparagine + 45 L-serine + 12 L-cysteine + 10 L-histidine + 41 L-isoleucine + 25 L-proline + 25 L-threonine + 11 L-tryptophan + 30 L-tyrosine + 46 L-leucine + 16 L-lysine + 43 L-phenylalanine + 38 L-valine | cytoplasm | - | - | -
YOR161C_GLNG_Golgi_N_linked_glycosylation_I_sec_Och1p_complex: YOR161C M8 GLNG Golgi N linked glycosylation I sec Och1p complex | GDP-alpha-D-mannose + YOR161C_M8 -> GDP + YOR161C_M8_GNG_G1 | Golgi | - | - | -
YOR161C_GLNG_Golgi_N_linked_glycosylation_II_sec_MPOLI_complex: YOR161C M8 GLNG Golgi N linked glycosylation II sec MPOLI complex | 9 GDP-alpha-D-mannose + YOR161C_M8_GNG_G1 -> 9 GDP + YOR161C_M8_GNG_G2 | Golgi | - | - | -
YOR161C_GLNG_Golgi_N_linked_glycosylation_III_sec_MPoLII_complex: YOR161C M8 GLNG Golgi N linked glycosylation III sec MPoLII complex | 30 GDP-alpha-D-mannose + YOR161C_M8_GNG_G2 -> 30 GDP + YOR161C_M8_GNG_G3 | Golgi | - | - | -
YOR161C_GLNG_Golgi_N_linked_glycosylation_II_sec_Mnn1p_Mnn2p_Mnn5p_complex: YOR161C M8 GLNG Golgi N linked glycosylation II sec Mnn1p Mnn2p Mnn5p complex | GDP-alpha-D-mannose + YOR161C_M8_GNG_G3 -> GDP + YOR161C_M8_GNG_G4 | Golgi | - | - | -
YOR161C_Mature: YOR161C_M8_GNG_G4 Mature | YOR161C_M8_GNG_G4 -> YOR161C_M8_GNG_G4_mature | Golgi | - | - | -
YOR171C_misfold_ERAD_sec_Kar2p_complex: YOR171C ERAD misfold sec Kar2p complex | 16 H2O + 16 ATP + YOR171C -> 16 H+ + 16 phosphate + 16 ADP + YOR171C_misf | endoplasmic reticulum | - | - | -
YOR171C_ERAD2B | YOR171C_misf -> YOR171C_misf_G1 | endoplasmic reticulum | - | - | -
YOR171C_ERAD3B: YOR171C_ER no real function3 | YOR171C_misf_G1 -> YOR171C_misf_G2 | endoplasmic reticulum | - | - | -
YOR171C_ERAD4B: YOR171C_ER no real function4 | YOR171C_misf_G2 -> YOR171C_misf_G3 | endoplasmic reticulum | - | - | -
YOR171C_ERAD5B: YOR171C_GPImisfoldII | YOR171C_misf_G3 -> YOR171C_misf_G4 | endoplasmic reticulum | - | - | -
YOR171C_ERADL_sec_Cue1p_Ubc6p_Ubc7p_Yos9p_Hrd1p_Hrd3p_Der1p_Usa1p_complex: YOR171C_Survaliancecplx formation of misfoled protein_Yos9p_Hrd3p_Hrd1p_Usa1p_Der1p | YOR171C_misf_G4 -> YOR171C_misf_G5 | endoplasmic reticulum | - | - | -
YOR171C_cycle_accumulation | YOR171C_misf -> YOR171C_misf2 | endoplasmic reticulum | - | - | -
YOR171C_cycle_accumulation_sec_acc_Kar2p_complex: YOR171C cycle accumulation sec acc kar2p complex | 160 H2O + 160 ATP + YOR171C_misf2 -> 160 H+ + 160 phosphate + 160 ADP + YOR171C_misfolding_acc | endoplasmic reticulum | - | - | -
YOR171C_ERAD7C_sec_Dsk2p_Rad23p_Uba1p_complex: YOR171C ERAD sec Dsk2p Rad23p Uba1p complex | YOR171C_misf_G6 -> YOR171C_misfolding | cytoplasm | - | - | -
YOR171C_degradation_misfolding_c | YOR171C_misfolding -> YOR171C_subunit | cytoplasm | - | - | -
r_YOR171C_subunit_degradation | 811 H2O + 811 ATP + YOR171C_subunit -> 811 H+ + 811 phosphate + 38 L-glutamate + 14 L-methionine + 28 L-alanine + 15 L-glutamine + 811 ADP + 42 L-aspartate + 33 L-glycine + 21 L-arginine + 43 L-asparagine + 60 L-serine + 12 L-cysteine + 12 L-histidine + 44 L-isoleucine + 37 L-proline + 34 L-threonine + 5 L-tryptophan + 17 L-tyrosine + 61 L-leucine + 52 L-lysine + 24 L-phenylalanine + 33 L-valine | cytoplasm | - | - | -
YOR171C_COPII_normal_ERGL1A_sec_Sec12p_Sar1p_Sec23p_Sec24p_Erv29p_Bet1p_Bos1p_complex: YOR171C_s_COPII_normal_ERGL1A_sec_Sec12p_Sar1p_Sec23p_Sec24p_Erv29p_Bet1p_Bos1p_complex Pre budding complex forming for soluble proteins | H2O + GTP + YOR171C -> H+ + phosphate + GDP + YOR171C_COP_coated | endoplasmic reticulum | - | - | -
YOR171C_Mature: YOR171C Mature | YOR171C -> YOR171C_mature | Golgi | - | - | -
YOR175C_misfold_ERAD_sec_Kar2p_complex: YOR175C ERAD misfold sec Kar2p complex | 16 H2O + 16 ATP + YOR175C -> 16 H+ + 16 phosphate + 16 ADP + YOR175C_misf | endoplasmic reticulum | - | - | -
YOR175C_ERAD2B | YOR175C_misf -> YOR175C_misf_G1 | endoplasmic reticulum | - | - | -
YOR175C_ERAD3B: YOR175C_ER no real function3 | YOR175C_misf_G1 -> YOR175C_misf_G2 | endoplasmic reticulum | - | - | -
YOR175C_ERAD4B: YOR175C_ER no real function4 | YOR175C_misf_G2 -> YOR175C_misf_G3 | endoplasmic reticulum | - | - | -
YOR175C_ERAD5B: YOR175C_GPImisfoldII | YOR175C_misf_G3 -> YOR175C_misf_G4 | endoplasmic reticulum | - | - | -
YOR175C_ERADM_sec_Cue1p_Ubc6p_Ubc7p_Hrd1p_Hrd3p_Der1p_complex: YOR175C sec Cue1p Ubc6p Ubc7p Hrd1p Hrd3p Der1p complex | YOR175C_misf_G4 -> YOR175C_misf_G5 | endoplasmic reticulum | - | - | -
YOR175C_ERADM2_sec_Cue1p_Ubc6p_Ubc7p_Doa10p_complex | YOR175C_misf_G4 -> YOR175C_misf_G5 | endoplasmic reticulum | - | - | -
YOR175C_cycle_accumulation | YOR175C_misf -> YOR175C_misf2 | endoplasmic reticulum | - | - | -
YOR175C_cycle_accumulation_sec_acc_Kar2p_complex: YOR175C cycle accumulation sec acc kar2p complex | 160 H2O + 160 ATP + YOR175C_misf2 -> 160 H+ + 160 phosphate + 160 ADP + YOR175C_misfolding_acc | endoplasmic reticulum | - | - | -
YOR175C_ERAD7C_sec_Dsk2p_Rad23p_Uba1p_complex: YOR175C ERAD sec Dsk2p Rad23p Uba1p complex | YOR175C_misf_G6 -> YOR175C_misfolding | cytoplasm | - | - | -
YOR175C_degradation_misfolding_c | YOR175C_misfolding -> YOR175C_subunit | cytoplasm | - | - | -
r_YOR175C_subunit_degradation | 804 H2O + 804 ATP + YOR175C_subunit -> 804 H+ + 804 phosphate + 35 L-glutamate + 20 L-methionine + 31 L-alanine + 15 L-glutamine + 804 ADP + 23 L-aspartate + 38 L-glycine + 33 L-arginine + 23 L-asparagine + 44 L-serine + 9 L-cysteine + 14 L-histidine + 42 L-isoleucine + 27 L-proline + 34 L-threonine + 14 L-tryptophan + 31 L-tyrosine + 58 L-leucine + 54 L-lysine + 50 L-phenylalanine + 25 L-valine | cytoplasm | - | - | -
YOR175C_COPII_TransM_ERGL1B_sec_Sec12p_Sar1p_Sec23p_Sec24p_Bet1p_Bos1p_complex: YOR175C_COPII_TransM_ERGL1B_sec_Sec12p_Sar1p_Sec23p_Sec24p_Bet1p_Bos1p_complex Pre budding complex forming for soluble proteins | H2O + GTP + YOR175C -> H+ + phosphate + GDP + YOR175C_COP_coated | endoplasmic reticulum | - | - | -
YOR175C_Mature: YOR175C Mature | YOR175C -> YOR175C_mature | Golgi | - | - | -
YOR176W_folding_m: YOR176W folding into m | YOR176W_peptide -> YOR176W_folding | mitochondrion | - | - | -
YOR176W_misfold_m: YOR176W Misfolding | YOR176W_folding -> YOR176W_misfolding | mitochondrion | - | - | -
YOR176W_degradation_misfolding_m: YOR176W Misfolding | YOR176W_misfolding -> YOR176W_subunit | mitochondrion | - | - | -
YOR190W_degradation_misfolding_c | YOR190W_misfolding -> YOR190W_subunit | cytoplasm | - | - | -
r_YOR190W_subunit_degradation | 551 H2O + 551 ATP + YOR190W_subunit -> 551 H+ + 551 phosphate + 32 L-glutamate + 6 L-methionine + 25 L-alanine + 15 L-glutamine + 551 ADP + 28 L-aspartate + 24 L-glycine + 15 L-arginine + 30 L-asparagine + 23 L-serine + 6 L-cysteine + 13 L-histidine + 33 L-isoleucine + 15 L-proline + 20 L-threonine + 14 L-tryptophan + 26 L-tyrosine + 34 L-leucine + 30 L-lysine + 18 L-phenylalanine + 18 L-valine | cytoplasm | - | - | -
YOR190W_GLNG_Golgi_N_linked_glycosylation_I_sec_Och1p_complex: YOR190W M8 GLNG Golgi N linked glycosylation I sec Och1p complex | GDP-alpha-D-mannose + YOR190W_M8 -> GDP + YOR190W_M8_GNG_G1 | Golgi | - | - | -
YOR190W_GLNG_Golgi_N_linked_glycosylation_II_sec_MPOLI_complex: YOR190W M8 GLNG Golgi N linked glycosylation II sec MPOLI complex | 9 GDP-alpha-D-mannose + YOR190W_M8_GNG_G1 -> 9 GDP + YOR190W_M8_GNG_G2 | Golgi | - | - | -
YOR190W_GLNG_Golgi_N_linked_glycosylation_III_sec_MPoLII_complex: YOR190W M8 GLNG Golgi N linked glycosylation III sec MPoLII complex | 30 GDP-alpha-D-mannose + YOR190W_M8_GNG_G2 -> 30 GDP + YOR190W_M8_GNG_G3 | Golgi | - | - | -
YOR190W_GLNG_Golgi_N_linked_glycosylation_II_sec_Mnn1p_Mnn2p_Mnn5p_complex: YOR190W M8 GLNG Golgi N linked glycosylation II sec Mnn1p Mnn2p Mnn5p complex | GDP-alpha-D-mannose + YOR190W_M8_GNG_G3 -> GDP + YOR190W_M8_GNG_G4 | Golgi | - | - | -
YOR190W_Mature: YOR190W_M8_GNG_G4 Mature | YOR190W_M8_GNG_G4 -> YOR190W_M8_GNG_G4_mature | Golgi | - | - | -
YOR192C_misfold_ERAD_sec_Kar2p_complex: YOR192C ERAD misfold sec Kar2p complex | 15 H2O + 15 ATP + YOR192C -> 15 H+ + 15 phosphate + 15 ADP + YOR192C_misf | endoplasmic reticulum | - | - | -
YOR192C_ERAD2B | YOR192C_misf -> YOR192C_misf_G1 | endoplasmic reticulum | - | - | -
YOR192C_ERAD3B: YOR192C_ER no real function3 | YOR192C_misf_G1 -> YOR192C_misf_G2 | endoplasmic reticulum | - | - | -
YOR192C_ERAD4B: YOR192C_ER no real function4 | YOR192C_misf_G2 -> YOR192C_misf_G3 | endoplasmic reticulum | - | - | -
YOR192C_ERAD5B: YOR192C_GPImisfoldII | YOR192C_misf_G3 -> YOR192C_misf_G4 | endoplasmic reticulum | - | - | -
YOR192C_ERADL_sec_Cue1p_Ubc6p_Ubc7p_Yos9p_Hrd1p_Hrd3p_Der1p_Usa1p_complex: YOR192C_Survaliancecplx formation of misfoled protein_Yos9p_Hrd3p_Hrd1p_Usa1p_Der1p | YOR192C_misf_G4 -> YOR192C_misf_G5 | endoplasmic reticulum | - | - | -
YOR192C_cycle_accumulation | YOR192C_misf -> YOR192C_misf2 | endoplasmic reticulum | - | - | -
YOR192C_cycle_accumulation_sec_acc_Kar2p_complex: YOR192C cycle accumulation sec acc kar2p complex | 150 H2O + 150 ATP + YOR192C_misf2 -> 150 H+ + 150 phosphate + 150 ADP + YOR192C_misfolding_acc | endoplasmic reticulum | - | - | -
YOR192C_ERAD7C_sec_Dsk2p_Rad23p_Uba1p_complex: YOR192C ERAD sec Dsk2p Rad23p Uba1p complex | YOR192C_misf_G6 -> YOR192C_misfolding | cytoplasm | - | - | -
YOR192C_degradation_misfolding_c | YOR192C_misfolding -> YOR192C_subunit | cytoplasm | - | - | -
r_YOR192C_subunit_degradation | 778 H2O + 778 ATP + YOR192C_subunit -> 778 H+ + 778 phosphate + 22 L-glutamate + 19 L-methionine + 41 L-alanine + 9 L-glutamine + 778 ADP + 20 L-aspartate + 48 L-glycine + 15 L-arginine + 27 L-asparagine + 57 L-serine + 16 L-cysteine + 11 L-histidine + 48 L-isoleucine + 19 L-proline + 41 L-threonine + 20 L-tryptophan + 30 L-tyrosine + 46 L-leucine + 26 L-lysine + 48 L-phenylalanine + 37 L-valine | cytoplasm | - | - | -
YOR192C_COPII_TransM_ERGL1B_sec_Sec12p_Sar1p_Sec23p_Sec24p_Bet1p_Bos1p_complex: YOR192C_COPII_TransM_ERGL1B_sec_Sec12p_Sar1p_Sec23p_Sec24p_Bet1p_Bos1p_complex Pre budding complex forming for soluble proteins | H2O + GTP + YOR192C -> H+ + phosphate + GDP + YOR192C_COP_coated | endoplasmic reticulum | - | - | -
YOR192C_Mature: YOR192C Mature | YOR192C -> YOR192C_mature | Golgi | - | - | -
YOR196C_folding_m: YOR196C folding into m | YOR196C_peptide -> YOR196C_folding | mitochondrion | - | - | -
YOR196C_misfold_m: YOR196C Misfolding | YOR196C_folding -> YOR196C_misfolding | mitochondrion | - | - | -
YOR196C_degradation_misfolding_m: YOR196C Misfolding | YOR196C_misfolding -> YOR196C_subunit | mitochondrion | - | - | -
YOR221C_folding_m: YOR221C folding into m | YOR221C_peptide -> YOR221C_folding | mitochondrion | - | - | -
YOR221C_misfold_m: YOR221C Misfolding | YOR221C_folding -> YOR221C_misfolding | mitochondrion | - | - | -
YOR221C_degradation_misfolding_m: YOR221C Misfolding | YOR221C_misfolding -> YOR221C_subunit | mitochondrion | - | - | -
YOR222W_folding_m: YOR222W folding into m | YOR222W_peptide -> YOR222W_folding | mitochondrion | - | - | -
YOR222W_misfold_m: YOR222W Misfolding | YOR222W_folding -> YOR222W_misfolding | mitochondrion | - | - | -
YOR222W_degradation_misfolding_m: YOR222W Misfolding | YOR222W_misfolding -> YOR222W_subunit | mitochondrion | - | - | -
YOR226C_folding_m: YOR226C folding into m | YOR226C_peptide -> YOR226C_folding | mitochondrion | - | - | -
YOR226C_misfold_m: YOR226C Misfolding | YOR226C_folding -> YOR226C_misfolding | mitochondrion | - | - | -
YOR226C_degradation_misfolding_m: YOR226C Misfolding | YOR226C_misfolding -> YOR226C_subunit | mitochondrion | - | - | -
YOR241W_folding_m: YOR241W folding into m | YOR241W_peptide -> YOR241W_folding | mitochondrion | - | - | -
YOR241W_misfold_m: YOR241W Misfolding | YOR241W_folding -> YOR241W_misfolding | mitochondrion | - | - | -
YOR241W_degradation_misfolding_m: YOR241W Misfolding | YOR241W_misfolding -> YOR241W_subunit | mitochondrion | - | - | -
YOR245C_misfold_ERAD_sec_Kar2p_complex: YOR245C ERAD misfold sec Kar2p complex | 10 H2O + 10 ATP + YOR245C -> 10 H+ + 10 phosphate + 10 ADP + YOR245C_misf | endoplasmic reticulum | - | - | -
YOR245C_ERAD2B | YOR245C_misf -> YOR245C_misf_G1 | endoplasmic reticulum | - | - | -
YOR245C_ERAD3B: YOR245C_ER no real function3 | YOR245C_misf_G1 -> YOR245C_misf_G2 | endoplasmic reticulum | - | - | -
YOR245C_ERAD4B: YOR245C_ER no real function4 | YOR245C_misf_G2 -> YOR245C_misf_G3 | endoplasmic reticulum | - | - | -
YOR245C_ERAD5B: YOR245C_GPImisfoldII | YOR245C_misf_G3 -> YOR245C_misf_G4 | endoplasmic reticulum | - | - | -
YOR245C_ERADM_sec_Cue1p_Ubc6p_Ubc7p_Hrd1p_Hrd3p_Der1p_complex: YOR245C sec Cue1p Ubc6p Ubc7p Hrd1p Hrd3p Der1p complex | YOR245C_misf_G4 -> YOR245C_misf_G5 | endoplasmic reticulum | - | - | -
YOR245C_ERADM2_sec_Cue1p_Ubc6p_Ubc7p_Doa10p_complex | YOR245C_misf_G4 -> YOR245C_misf_G5 | endoplasmic reticulum | - | - | -
YOR245C_cycle_accumulation | YOR245C_misf -> YOR245C_misf2 | endoplasmic reticulum | - | - | -
YOR245C_cycle_accumulation_sec_acc_Kar2p_complex: YOR245C cycle accumulation sec acc kar2p complex | 100 H2O + 100 ATP + YOR245C_misf2 -> 100 H+ + 100 phosphate + 100 ADP + YOR245C_misfolding_acc | endoplasmic reticulum | - | - | -
YOR245C_ERAD7C_sec_Dsk2p_Rad23p_Uba1p_complex: YOR245C ERAD sec Dsk2p Rad23p Uba1p complex | YOR245C_misf_G6 -> YOR245C_misfolding | cytoplasm | - | - | -
YOR245C_degradation_misfolding_c | YOR245C_misfolding -> YOR245C_subunit | cytoplasm | - | - | -
r_YOR245C_subunit_degradation | 543 H2O + 543 ATP + YOR245C_subunit -> 543 H+ + 543 phosphate + 19 L-glutamate + 5 L-methionine + 21 L-alanine + 9 L-glutamine + 543 ADP + 13 L-aspartate + 26 L-glycine + 24 L-arginine + 24 L-asparagine + 30 L-serine + 7 L-cysteine + 7 L-histidine + 32 L-isoleucine + 24 L-proline + 27 L-threonine + 6 L-tryptophan + 21 L-tyrosine + 43 L-leucine + 29 L-lysine + 28 L-phenylalanine + 24 L-valine | cytoplasm | - | - | -
YOR245C_COPII_TransM_ERGL1B_sec_Sec12p_Sar1p_Sec23p_Sec24p_Bet1p_Bos1p_complex: YOR245C_COPII_TransM_ERGL1B_sec_Sec12p_Sar1p_Sec23p_Sec24p_Bet1p_Bos1p_complex Pre budding complex forming for soluble proteins | H2O + GTP + YOR245C -> H+ + phosphate + GDP + YOR245C_COP_coated | endoplasmic reticulum | - | - | -
YOR245C_Mature: YOR245C Mature | YOR245C -> YOR245C_mature | Golgi | - | - | -
YOR270C_misfold_ERAD_sec_Kar2p_complex: YOR270C ERAD misfold sec Kar2p complex | 21 H2O + 21 ATP + YOR270C -> 21 H+ + 21 phosphate + 21 ADP + YOR270C_misf | endoplasmic reticulum | - | - | -
YOR270C_ERAD2B | YOR270C_misf -> YOR270C_misf_G1 | endoplasmic reticulum | - | - | -
YOR270C_ERAD3B: YOR270C_ER no real function3 | YOR270C_misf_G1 -> YOR270C_misf_G2 | endoplasmic reticulum | - | - | -
YOR270C_ERAD4B: YOR270C_ER no real function4 | YOR270C_misf_G2 -> YOR270C_misf_G3 | endoplasmic reticulum | - | - | -
YOR270C_ERAD5B: YOR270C_GPImisfoldII | YOR270C_misf_G3 -> YOR270C_misf_G4 | endoplasmic reticulum | - | - | -
YOR270C_ERADL_sec_Cue1p_Ubc6p_Ubc7p_Yos9p_Hrd1p_Hrd3p_Der1p_Usa1p_complex: YOR270C_Survaliancecplx formation of misfoled protein_Yos9p_Hrd3p_Hrd1p_Usa1p_Der1p | YOR270C_misf_G4 -> YOR270C_misf_G5 | endoplasmic reticulum | - | - | -
YOR270C_cycle_accumulation | YOR270C_misf -> YOR270C_misf2 | endoplasmic reticulum | - | - | -
YOR270C_cycle_accumulation_sec_acc_Kar2p_complex: YOR270C cycle accumulation sec acc kar2p complex | 210 H2O + 210 ATP + YOR270C_misf2 -> 210 H+ + 210 phosphate + 210 ADP + YOR270C_misfolding_acc | endoplasmic reticulum | - | - | -
YOR270C_ERAD7C_sec_Dsk2p_Rad23p_Uba1p_complex: YOR270C ERAD sec Dsk2p Rad23p Uba1p complex | YOR270C_misf_G6 -> YOR270C_misfolding | cytoplasm | - | - | -
YOR270C_degradation_misfolding_c | YOR270C_misfolding -> YOR270C_subunit | cytoplasm | - | - | -
r_YOR270C_subunit_degradation | 1092 H2O + 1092 ATP + YOR270C_subunit -> 1092 H+ + 1092 phosphate + 53 L-glutamate + 33 L-methionine + 62 L-alanine + 28 L-glutamine + 1092 ADP + 50 L-aspartate + 50 L-glycine + 31 L-arginine + 32 L-asparagine + 61 L-serine + 7 L-cysteine + 21 L-histidine + 61 L-isoleucine + 23 L-proline + 45 L-threonine + 15 L-tryptophan + 35 L-tyrosine + 87 L-leucine + 45 L-lysine + 53 L-phenylalanine + 49 L-valine | cytoplasm | - | - | -
YOR270C_COPII_TransM_ERGL1B_sec_Sec12p_Sar1p_Sec23p_Sec24p_Bet1p_Bos1p_complex: YOR270C_COPII_TransM_ERGL1B_sec_Sec12p_Sar1p_Sec23p_Sec24p_Bet1p_Bos1p_complex Pre budding complex forming for soluble proteins | H2O + GTP + YOR270C -> H+ + phosphate + GDP + YOR270C_COP_coated | endoplasmic reticulum | - | - | -
YOR270C_Mature: YOR270C Mature | YOR270C -> YOR270C_mature | Golgi | - | - | -
YOR273C_misfold_ERAD_sec_Kar2p_complex: YOR273C ERAD misfold sec Kar2p complex | 17 H2O + 17 ATP + YOR273C -> 17 H+ + 17 phosphate + 17 ADP + YOR273C_misf | endoplasmic reticulum | - | - | -
YOR273C_ERAD2B | YOR273C_misf -> YOR273C_misf_G1 | endoplasmic reticulum | - | - | -
YOR273C_ERAD3B: YOR273C_ER no real function3 | YOR273C_misf_G1 -> YOR273C_misf_G2 | endoplasmic reticulum | - | - | -
YOR273C_ERAD4B: YOR273C_ER no real function4 | YOR273C_misf_G2 -> YOR273C_misf_G3 | endoplasmic reticulum | - | - | -
YOR273C_ERAD5B: YOR273C_GPImisfoldII | YOR273C_misf_G3 -> YOR273C_misf_G4 | endoplasmic reticulum | - | - | -
YOR273C_ERADL_sec_Cue1p_Ubc6p_Ubc7p_Yos9p_Hrd1p_Hrd3p_Der1p_Usa1p_complex: YOR273C_Survaliancecplx formation of misfoled protein_Yos9p_Hrd3p_Hrd1p_Usa1p_Der1p | YOR273C_misf_G4 -> YOR273C_misf_G5 | endoplasmic reticulum | - | - | -
YOR273C_cycle_accumulation | YOR273C_misf -> YOR273C_misf2 | endoplasmic reticulum | - | - | -
YOR273C_cycle_accumulation_sec_acc_Kar2p_complex: YOR273C cycle accumulation sec acc kar2p complex | 170 H2O + 170 ATP + YOR273C_misf2 -> 170 H+ + 170 phosphate + 170 ADP + YOR273C_misfolding_acc | endoplasmic reticulum | - | - | -
YOR273C_ERAD7C_sec_Dsk2p_Rad23p_Uba1p_complex: YOR273C ERAD sec Dsk2p Rad23p Uba1p complex | YOR273C_misf_G6 -> YOR273C_misfolding | cytoplasm | - | - | -
YOR273C_degradation_misfolding_c | YOR273C_misfolding -> YOR273C_subunit | cytoplasm | - | - | -
r_YOR273C_subunit_degradation | 856 H2O + 856 ATP + YOR273C_subunit -> 856 H+ + 856 phosphate + 33 L-glutamate + 25 L-methionine + 47 L-alanine + 13 L-glutamine + 856 ADP + 27 L-aspartate + 46 L-glycine + 31 L-arginine + 20 L-asparagine + 56 L-serine + 5 L-cysteine + 9 L-histidine + 38 L-isoleucine + 43 L-proline + 47 L-threonine + 13 L-tryptophan + 22 L-tyrosine + 66 L-leucine + 32 L-lysine + 39 L-phenylalanine + 48 L-valine | cytoplasm | - | - | -
YOR273C_COPII_TransM_ERGL1B_sec_Sec12p_Sar1p_Sec23p_Sec24p_Bet1p_Bos1p_complex: YOR273C_COPII_TransM_ERGL1B_sec_Sec12p_Sar1p_Sec23p_Sec24p_Bet1p_Bos1p_complex Pre budding complex forming for soluble proteins | H2O + GTP + YOR273C -> H+ + phosphate + GDP + YOR273C_COP_coated | endoplasmic reticulum | - | - | -
YOR273C_Mature: YOR273C Mature | YOR273C -> YOR273C_mature | Golgi | - | - | -
YOR285W_folding_m: YOR285W folding into m | YOR285W_peptide -> YOR285W_folding | mitochondrion | - | - | -
YOR285W_misfold_m: YOR285W Misfolding | YOR285W_folding -> YOR285W_misfolding | mitochondrion | - | - | -
YOR285W_degradation_misfolding_m: YOR285W Misfolding | YOR285W_misfolding -> YOR285W_subunit | mitochondrion | - | - | -
YOR286W_folding_m: YOR286W folding into m | YOR286W_peptide -> YOR286W_folding | mitochondrion | - | - | -
YOR286W_misfold_m: YOR286W Misfolding | YOR286W_folding -> YOR286W_misfolding | mitochondrion | - | - | -
YOR286W_degradation_misfolding_m: YOR286W Misfolding | YOR286W_misfolding -> YOR286W_subunit | mitochondrion | - | - | -
YOR306C_degradation_misfolding_c | YOR306C_misfolding -> YOR306C_subunit | cytoplasm | - | - | -
r_YOR306C_subunit_degradation | 677 H2O + 677 ATP + YOR306C_subunit -> 677 H+ + 677 phosphate + 23 L-glutamate + 11 L-methionine + 30 L-alanine + 9 L-glutamine + 677 ADP + 23 L-aspartate + 44 L-glycine + 16 L-arginine + 16 L-asparagine + 52 L-serine + 14 L-cysteine + 10 L-histidine + 41 L-isoleucine + 16 L-proline + 39 L-threonine + 9 L-tryptophan + 23 L-tyrosine + 47 L-leucine + 19 L-lysine + 40 L-phenylalanine + 40 L-valine | cytoplasm | - | - | -
YOR306C_GLNG_Golgi_N_linked_glycosylation_I_sec_Och1p_complex: YOR306C M8 GLNG Golgi N linked glycosylation I sec Och1p complex | 3 GDP-alpha-D-mannose + YOR306C_M8 -> 3 GDP + YOR306C_M8_GNG_G1 | Golgi | - | - | -
YOR306C_GLNG_Golgi_N_linked_glycosylation_II_sec_MPOLI_complex: YOR306C M8 GLNG Golgi N linked glycosylation II sec MPOLI complex | 27 GDP-alpha-D-mannose + YOR306C_M8_GNG_G1 -> 27 GDP + YOR306C_M8_GNG_G2 | Golgi | - | - | -
YOR306C_GLNG_Golgi_N_linked_glycosylation_III_sec_MPoLII_complex: YOR306C M8 GLNG Golgi N linked glycosylation III sec MPoLII complex | 90 GDP-alpha-D-mannose + YOR306C_M8_GNG_G2 -> 90 GDP + YOR306C_M8_GNG_G3 | Golgi | - | - | -
YOR306C_GLNG_Golgi_N_linked_glycosylation_II_sec_Mnn1p_Mnn2p_Mnn5p_complex: YOR306C M8 GLNG Golgi N linked glycosylation II sec Mnn1p Mnn2p Mnn5p complex | 3 GDP-alpha-D-mannose + YOR306C_M8_GNG_G3 -> 3 GDP + YOR306C_M8_GNG_G4 | Golgi | - | - | -
YOR306C_Mature: YOR306C_M8_GNG_G4 Mature | YOR306C_M8_GNG_G4 -> YOR306C_M8_GNG_G4_mature | Golgi | - | - | -
YOR311C_degradation_misfolding_c | YOR311C_misfolding -> YOR311C_subunit | cytoplasm | - | - | -
r_YOR311C_subunit_degradation | 377 H2O + 377 ATP + YOR311C_subunit -> 377 H+ + 377 phosphate + 12 L-glutamate + 6 L-methionine + 19 L-alanine + 4 L-glutamine + 377 ADP + 11 L-aspartate + 16 L-glycine + 9 L-arginine + 13 L-asparagine + 26 L-serine + 2 L-cysteine + 8 L-histidine + 25 L-isoleucine + 12 L-proline + 19 L-threonine + 8 L-tryptophan + 12 L-tyrosine + 32 L-leucine + 18 L-lysine + 20 L-phenylalanine + 19 L-valine | cytoplasm | - | - | -
YOR311C_GLNG_Golgi_N_linked_glycosylation_I_sec_Och1p_complex: YOR311C M8 GLNG Golgi N linked glycosylation I sec Och1p complex | 3 GDP-alpha-D-mannose + YOR311C_M8 -> 3 GDP + YOR311C_M8_GNG_G1 | Golgi | - | - | -
YOR311C_GLNG_Golgi_N_linked_glycosylation_II_sec_MPOLI_complex: YOR311C M8 GLNG Golgi N linked glycosylation II sec MPOLI complex | 27 GDP-alpha-D-mannose + YOR311C_M8_GNG_G1 -> 27 GDP + YOR311C_M8_GNG_G2 | Golgi | - | - | -
YOR311C_GLNG_Golgi_N_linked_glycosylation_III_sec_MPoLII_complex: YOR311C M8 GLNG Golgi N linked glycosylation III sec MPoLII complex | 90 GDP-alpha-D-mannose + YOR311C_M8_GNG_G2 -> 90 GDP + YOR311C_M8_GNG_G3 | Golgi | - | - | -
YOR311C_GLNG_Golgi_N_linked_glycosylation_II_sec_Mnn1p_Mnn2p_Mnn5p_complex: YOR311C M8 GLNG Golgi N linked glycosylation II sec Mnn1p Mnn2p Mnn5p complex | 3 GDP-alpha-D-mannose + YOR311C_M8_GNG_G3 -> 3 GDP + YOR311C_M8_GNG_G4 | Golgi | - | - | -
YOR311C_Mature: YOR311C_M8_GNG_G4 Mature | YOR311C_M8_GNG_G4 -> YOR311C_M8_GNG_G4_mature | Golgi | - | - | -
YOR316C_folding_m: YOR316C folding into m | YOR316C_peptide -> YOR316C_folding | mitochondrion | - | - | -
YOR316C_misfold_m: YOR316C Misfolding | YOR316C_folding -> YOR316C_misfolding | mitochondrion | - | - | -
YOR316C_degradation_misfolding_m: YOR316C Misfolding | YOR316C_misfolding -> YOR316C_subunit | mitochondrion | - | - | -
YOR321W_degradation_misfolding_c | YOR321W_misfolding -> YOR321W_subunit | cytoplasm | - | - | -
r_YOR321W_subunit_degradation | 978 H2O + 978 ATP + YOR321W_subunit -> 978 H+ + 978 phosphate + 36 L-glutamate + 23 L-methionine + 42 L-alanine + 17 L-glutamine + 978 ADP + 36 L-aspartate + 50 L-glycine + 31 L-arginine + 28 L-asparagine + 59 L-serine + 11 L-cysteine + 22 L-histidine + 47 L-isoleucine + 35 L-proline + 34 L-threonine + 25 L-tryptophan + 38 L-tyrosine + 78 L-leucine + 35 L-lysine + 49 L-phenylalanine + 58 L-valine | cytoplasm | - | - | -
YOR321W_GLNG_Golgi_N_linked_glycosylation_I_sec_Och1p_complex: YOR321W M8 GLNG Golgi N linked glycosylation I sec Och1p complex | 3 GDP-alpha-D-mannose + YOR321W_M8 -> 3 GDP + YOR321W_M8_GNG_G1 | Golgi | - | - | -
YOR321W_GLNG_Golgi_N_linked_glycosylation_II_sec_MPOLI_complex: YOR321W M8 GLNG Golgi N linked glycosylation II sec MPOLI complex | 27 GDP-alpha-D-mannose + YOR321W_M8_GNG_G1 -> 27 GDP + YOR321W_M8_GNG_G2 | Golgi | - | - | -
YOR321W_GLNG_Golgi_N_linked_glycosylation_III_sec_MPoLII_complex: YOR321W M8 GLNG Golgi N linked glycosylation III sec MPoLII complex | 90 GDP-alpha-D-mannose + YOR321W_M8_GNG_G2 -> 90 GDP + YOR321W_M8_GNG_G3 | Golgi | - | - | -
YOR321W_GLNG_Golgi_N_linked_glycosylation_II_sec_Mnn1p_Mnn2p_Mnn5p_complex: YOR321W M8 GLNG Golgi N linked glycosylation II sec Mnn1p Mnn2p Mnn5p complex | 3 GDP-alpha-D-mannose + YOR321W_M8_GNG_G3 -> 3 GDP + YOR321W_M8_GNG_G4 | Golgi | - | - | -
YOR321W_Mature: YOR321W_M8_GNG_G4 Mature | YOR321W_M8_GNG_G4 -> YOR321W_M8_GNG_G4_mature | Golgi | - | - | -
YOR323C_folding_n: YOR323C folding into n | YOR323C_peptide -> YOR323C_folding | nucleus | - | - | -